One subsystem of v4.1.2 (JBiaggi/GECKO), a genome-scale metabolic model of Yarrowia lipolytica: 163 reactions and 24 genes (part 1 of 2).

1. acetyl-CoA C-acyltransferase (palmitoyl-CoA), EC 2.3.1.16
   0.808164 prot_Q05493 [cytoplasm] + 3-oxooctadecanoyl-CoA [peroxisome] + coenzyme A [peroxisome] → acetyl-CoA [peroxisome] + palmitoyl-CoA [peroxisome]
   Genes: YALI0E18568g
   Note: Reaction included due to orthology and bidirectional BLAST with S. cerevisiae gene, added by getModelFromHomology

2. carnitine O-acetyltransferase, EC 2.3.1.7
   0.19459 prot_Q6CF46 [cytoplasm] + (R)-carnitine [peroxisome] + acetyl-CoA [peroxisome] → coenzyme A [peroxisome] + O-acetylcarnitine [peroxisome]
   Genes: YALI0B10340g
   Note: Reaction included due to orthology with S. cerevisiae gene, added by getModelFromHomology

3. acyl-CoA oxidase (hexadecanoyl-CoA), EC 1.3.3.6
   0.277813 prot_O74936 [cytoplasm] + oxygen [peroxisome] + palmitoyl-CoA [peroxisome] → hexadec-2-enoyl-CoA [peroxisome] + hydrogen peroxide [peroxisome]
   Genes: YALI0D24750g

4. fatty-acid--CoA ligase (hexadecanoate) (reversible), EC 6.2.1.3
   27.7119 prot_Q6C5Q8 [cytoplasm] + AMP [peroxisome] + diphosphate [peroxisome] + palmitoyl-CoA [peroxisome] → ATP [peroxisome] + coenzyme A [peroxisome] + palmitate [peroxisome]
   Genes: YALI0E16016g
   Note: Reaction included due to orthology with S. cerevisiae gene

5. fatty-acid--CoA ligase (hexadecanoate), EC 6.2.1.3
   30.8612 prot_Q6C5Q8 [cytoplasm] + ATP [peroxisome] + coenzyme A [peroxisome] + palmitate [peroxisome] → AMP [peroxisome] + diphosphate [peroxisome] + palmitoyl-CoA [peroxisome]
   Genes: YALI0E16016g
   Note: Reaction included due to orthology with S. cerevisiae gene

6. acetyl-CoA C-acyltransferase (tetracosanoyl-CoA), EC 2.3.1.16
   0.808164 prot_Q05493 [cytoplasm] + 3-oxohexacosanoyl-CoA [peroxisome] + coenzyme A [peroxisome] → acetyl-CoA [peroxisome] + tetracosanoyl-CoA [peroxisome]
   Genes: YALI0E18568g
   Note: Reaction included due to orthology and bidirectional BLAST with S. cerevisiae gene, added by getModelFromHomology

7. acyl-CoA oxidase (tetracosanoyl-CoA), EC 1.3.3.6
   2.49909 prot_O74934 [cytoplasm] + oxygen [peroxisome] + tetracosanoyl-CoA [peroxisome] → hydrogen peroxide [peroxisome] + trans-tetracos-2-enoyl-CoA [peroxisome]
   Genes: YALI0E32835g
   Evidence: PMID 12697341
   Note: POX2, POX4, POX5

8. acyl-CoA oxidase (tetracosanoyl-CoA), EC 1.3.3.6
   2.50977 prot_Q6C6T0 [cytoplasm] + oxygen [peroxisome] + tetracosanoyl-CoA [peroxisome] → hydrogen peroxide [peroxisome] + trans-tetracos-2-enoyl-CoA [peroxisome]
   Genes: YALI0E06567g
   Evidence: PMID 12697341
   Note: POX2, POX4, POX5

9. acyl-CoA oxidase (tetracosanoyl-CoA), EC 1.3.3.6
   2.52264 prot_O74936 [cytoplasm] + oxygen [peroxisome] + tetracosanoyl-CoA [peroxisome] → hydrogen peroxide [peroxisome] + trans-tetracos-2-enoyl-CoA [peroxisome]
   Genes: YALI0D24750g
   Evidence: PMID 12697341
   Note: POX2, POX4, POX5

10. acyl-CoA oxidase (tetracosanoyl-CoA), EC 1.3.3.6
   2.53363 prot_F2Z630 [cytoplasm] + oxygen [peroxisome] + tetracosanoyl-CoA [peroxisome] → hydrogen peroxide [peroxisome] + trans-tetracos-2-enoyl-CoA [peroxisome]
   Genes: YALI0C23859g
   Evidence: PMID 12697341
   Note: POX2, POX4, POX5

11. acyl-CoA oxidase (tetracosanoyl-CoA), EC 1.3.3.6
   2.56409 prot_F2Z627 [cytoplasm] + oxygen [peroxisome] + tetracosanoyl-CoA [peroxisome] → hydrogen peroxide [peroxisome] + trans-tetracos-2-enoyl-CoA [peroxisome]
   Genes: YALI0E27654g
   Evidence: PMID 12697341
   Note: POX2, POX4, POX5

12. acyl-CoA oxidase (tetracosanoyl-CoA), EC 1.3.3.6
   2.54466 prot_O74935 [cytoplasm] + oxygen [peroxisome] + tetracosanoyl-CoA [peroxisome] → hydrogen peroxide [peroxisome] + trans-tetracos-2-enoyl-CoA [peroxisome]
   Genes: YALI0F10857g
   Evidence: PMID 12697341
   Note: POX2, POX4, POX5

13. acetyl-CoA C-acyltransferase (myristoyl-CoA), EC 2.3.1.16
   0.808164 prot_Q05493 [cytoplasm] + 3-oxopalmitoyl-CoA [peroxisome] + coenzyme A [peroxisome] → acetyl-CoA [peroxisome] + myristoyl-CoA [peroxisome]
   Genes: YALI0E18568g
   Note: Reaction included due to orthology and bidirectional BLAST with S. cerevisiae gene, added by getModelFromHomology

14. acyl-CoA oxidase (tetradecanoyl-CoA), EC 1.3.3.6
   2.52264 prot_O74936 [cytoplasm] + myristoyl-CoA [peroxisome] + oxygen [peroxisome] → hydrogen peroxide [peroxisome] + trans-tetradec-2-enoyl-CoA [peroxisome]
   Genes: YALI0D24750g

15. fatty-acid--CoA ligase (tetradecanoate) (reversible), EC 6.2.1.3
   27.5638 prot_Q6C5Q8 [cytoplasm] + AMP [peroxisome] + diphosphate [peroxisome] + myristoyl-CoA [peroxisome] → ATP [peroxisome] + coenzyme A [peroxisome] + myristate [peroxisome]
   Genes: YALI0E16016g
   Note: Reaction included due to orthology with S. cerevisiae gene

16. fatty-acid--CoA ligase (tetradecanoate), EC 6.2.1.3
   31.7443 prot_Q6C5Q8 [cytoplasm] + ATP [peroxisome] + coenzyme A [peroxisome] + myristate [peroxisome] → AMP [peroxisome] + diphosphate [peroxisome] + myristoyl-CoA [peroxisome]
   Genes: YALI0E16016g
   Note: Reaction included due to orthology with S. cerevisiae gene

17. acetyl-CoA C-acyltransferase (lauroyl-CoA), EC 2.3.1.16
   0.808164 prot_Q05493 [cytoplasm] + 3-oxotetradecanoyl-CoA [peroxisome] + coenzyme A [peroxisome] → acetyl-CoA [peroxisome] + lauroyl-CoA [peroxisome]
   Genes: YALI0E18568g
   Note: Reaction included due to orthology and bidirectional BLAST with S. cerevisiae gene, added by getModelFromHomology

18. acyl-CoA oxidase (dodecanoyl-CoA), EC 1.3.3.6
   2.52264 prot_O74936 [cytoplasm] + lauroyl-CoA [peroxisome] + oxygen [peroxisome] → hydrogen peroxide [peroxisome] + trans-dodec-2-enoyl-CoA [peroxisome]
   Genes: YALI0D24750g

19. fatty-acid--CoA ligase (dodecanoate) (reversible), EC 6.2.1.3
   27.4004 prot_Q6C5Q8 [cytoplasm] + AMP [peroxisome] + diphosphate [peroxisome] + lauroyl-CoA [peroxisome] → ATP [peroxisome] + coenzyme A [peroxisome] + laurate [peroxisome]
   Genes: YALI0E16016g
   Note: Reaction included due to orthology with S. cerevisiae gene

20. fatty-acid--CoA ligase (dodecanoate), EC 6.2.1.3
   29.1961 prot_Q6C5Q8 [cytoplasm] + ATP [peroxisome] + coenzyme A [peroxisome] + laurate [peroxisome] → AMP [peroxisome] + diphosphate [peroxisome] + lauroyl-CoA [peroxisome]
   Genes: YALI0E16016g
   Note: Reaction included due to orthology with S. cerevisiae gene

21. acetyl-CoA C-acyltransferase (octanoyl-CoA), EC 2.3.1.16
   0.808164 prot_Q05493 [cytoplasm] + 3-oxodecanoyl-CoA [peroxisome] + coenzyme A [peroxisome] → acetyl-CoA [peroxisome] + octanoyl-CoA [peroxisome]
   Genes: YALI0E18568g
   Note: Reaction included due to orthology and bidirectional BLAST with S. cerevisiae gene, added by getModelFromHomology

22. fatty-acid--CoA ligase (octanoate) (reversible), EC 6.2.1.3
   27.0233 prot_Q6C5Q8 [cytoplasm] + AMP [peroxisome] + diphosphate [peroxisome] + octanoyl-CoA [peroxisome] → ATP [peroxisome] + coenzyme A [peroxisome] + octanoate [peroxisome]
   Genes: YALI0E16016g
   Note: Reaction included due to orthology with S. cerevisiae gene

23. fatty-acid--CoA ligase (octanoate), EC 6.2.1.3
   29.495 prot_Q6C5Q8 [cytoplasm] + ATP [peroxisome] + coenzyme A [peroxisome] + octanoate [peroxisome] → AMP [peroxisome] + diphosphate [peroxisome] + octanoyl-CoA [peroxisome]
   Genes: YALI0E16016g
   Note: Reaction included due to orthology with S. cerevisiae gene

24. acyl-CoA oxidase (octanoyl-CoA), EC 1.3.3.6
   6.2448 prot_O74936 [cytoplasm] + octanoyl-CoA [peroxisome] + oxygen [peroxisome] → hydrogen peroxide [peroxisome] + trans-oct-2-enoyl-CoA [peroxisome]
   Genes: YALI0D24750g
   Evidence: PMID 12697341
   Note: POX3, POX4, POX5

25. acyl-CoA oxidase (octanoyl-CoA), EC 1.3.3.6
   octanoyl-CoA + oxygen → hydrogen peroxide + trans-oct-2-enoyl-CoA  (peroxisome)
   Genes: YALI0D27654g
   Evidence: PMID 12697341
   Note: POX3, POX4, POX5

26. acyl-CoA oxidase (octanoyl-CoA), EC 1.3.3.6
   6.27201 prot_F2Z630 [cytoplasm] + octanoyl-CoA [peroxisome] + oxygen [peroxisome] → hydrogen peroxide [peroxisome] + trans-oct-2-enoyl-CoA [peroxisome]
   Genes: YALI0C23859g
   Evidence: PMID 12697341
   Note: POX3, POX4, POX5

27. acetyl-CoA C-acyltransferase (decanoyl-CoA), EC 2.3.1.16
   0.808164 prot_Q05493 [cytoplasm] + 3-oxolauroyl-CoA [peroxisome] + coenzyme A [peroxisome] → acetyl-CoA [peroxisome] + decanoyl-CoA [peroxisome]
   Genes: YALI0E18568g
   Note: Reaction included due to orthology and bidirectional BLAST with S. cerevisiae gene, added by getModelFromHomology

28. acyl-CoA oxidase (decanoyl-CoA), EC 1.3.3.6
   14.163 prot_O74936 [cytoplasm] + decanoyl-CoA [peroxisome] + oxygen [peroxisome] → hydrogen peroxide [peroxisome] + trans-dec-2-enoyl-CoA [peroxisome]
   Genes: YALI0D24750g

29. fatty-acid--CoA ligase (decanoate) (reversible), EC 6.2.1.3
   27.2222 prot_Q6C5Q8 [cytoplasm] + AMP [peroxisome] + decanoyl-CoA [peroxisome] + diphosphate [peroxisome] → ATP [peroxisome] + coenzyme A [peroxisome] + decanoate [peroxisome]
   Genes: YALI0E16016g
   Note: Reaction included due to orthology with S. cerevisiae gene

30. fatty-acid--CoA ligase (decanoate), EC 6.2.1.3
   29.5421 prot_Q6C5Q8 [cytoplasm] + ATP [peroxisome] + coenzyme A [peroxisome] + decanoate [peroxisome] → AMP [peroxisome] + decanoyl-CoA [peroxisome] + diphosphate [peroxisome]
   Genes: YALI0E16016g
   Note: Reaction included due to orthology with S. cerevisiae gene

31. alanine glyoxylate aminotransferase, EC 2.6.1.44
   0.0866942 prot_Q6C5N1 + glyoxylate + L-alanine → L-glycine + pyruvate  (cytoplasm)
   Genes: YALI0E16643g
   Note: Reaction included due to bidirectional BLAST with S. cerevisiae gene, added by getModelFromHomology

32. carnitine O-acetyltransferase, EC 2.3.1.7
   0.239239 prot_Q6C0W4 + (R)-carnitine + acetyl-CoA → coenzyme A + O-acetylcarnitine  (cytoplasm)
   Genes: YALI0F21197g
   Evidence: PMID 11329169
   Note: Reaction included due to orthology and bidirectional BLAST with S. cerevisiae gene, added by getModelFromHomology

33. carnitine O-acetyltransferase, EC 2.3.1.7
   0.19459 prot_Q6CF46 [cytoplasm] + coenzyme A [mitochondrion] + O-acetylcarnitine [mitochondrion] → (R)-carnitine [mitochondrion] + acetyl-CoA [mitochondrion]
   Genes: YALI0B10340g
   Note: Reaction included due to orthology with S. cerevisiae gene, added by getModelFromHomology

34. catalase, EC 1.11.1.6
   1.97438e-05 prot_Q6C3J7 + 2 hydrogen peroxide → 2 H2O + oxygen  (cytoplasm)
   Genes: YALI0E34265g
   Evidence: PMID 3536508

35. catalase, EC 1.11.1.6
   1.95729e-05 prot_Q6C3H7 + 2 hydrogen peroxide → 2 H2O + oxygen  (cytoplasm)
   Genes: YALI0E34749g
   Evidence: PMID 3536508

36. catalase, EC 1.11.1.6
   1.82422e-05 prot_Q6BZT7 + 2 hydrogen peroxide → 2 H2O + oxygen  (cytoplasm)
   Genes: YALI0F30987g
   Evidence: PMID 3536508

37. catalase, EC 1.11.1.6
   1.97438e-05 prot_Q6C3J7 [cytoplasm] + 2 hydrogen peroxide [peroxisome] → 2 H2O [peroxisome] + oxygen [peroxisome]
   Genes: YALI0E34265g
   Evidence: PMID 9931255

38. catalase, EC 1.11.1.6
   1.95729e-05 prot_Q6C3H7 [cytoplasm] + 2 hydrogen peroxide [peroxisome] → 2 H2O [peroxisome] + oxygen [peroxisome]
   Genes: YALI0E34749g
   Evidence: PMID 9931255

39. catalase, EC 1.11.1.6
   1.82422e-05 prot_Q6BZT7 [cytoplasm] + 2 hydrogen peroxide [peroxisome] → 2 H2O [peroxisome] + oxygen [peroxisome]
   Genes: YALI0F30987g
   Evidence: PMID 9931255

40. isocitrate dehydrogenase (NADP), EC 1.1.1.42
   0.0505065 prot_Q6C2Y4 + isocitrate + NADP(+) → 2-oxoglutarate + carbon dioxide + NADPH  (cytoplasm)
   Genes: YALI0F04095g
   Evidence: PMID 9175438
   Note: Reaction included due to orthology and bidirectional BLAST with S. cerevisiae gene, added by getModelFromHomology

41. mevalonate kinase (atp), EC 2.7.1.36
   0.470945 prot_Q6CEF6 + (R)-mevalonate + ATP → (R)-5-phosphomevalonic acid + ADP + H+  (cytoplasm)
   Genes: YALI0B16038g
   Note: Reaction included due to orthology with S. cerevisiae gene, added by getModelFromHomology

42. mevalonate kinase (ctp), EC 2.7.1.36
   0.470945 prot_Q6CEF6 + (R)-mevalonate + CTP → (R)-5-phosphomevalonic acid + CDP + H+  (cytoplasm)
   Genes: YALI0B16038g
   Note: Reaction included due to orthology with S. cerevisiae gene, added by getModelFromHomology

43. mevalonate kinase (gtp), EC 2.7.1.36
   0.470945 prot_Q6CEF6 + (R)-mevalonate + GTP → (R)-5-phosphomevalonic acid + GDP + H+  (cytoplasm)
   Genes: YALI0B16038g
   Note: Reaction included due to orthology with S. cerevisiae gene, added by getModelFromHomology

44. mevalonate kinase (UTP), EC 2.7.1.36
   0.470945 prot_Q6CEF6 + (R)-mevalonate + UTP → (R)-5-phosphomevalonic acid + H+ + UDP  (cytoplasm)
   Genes: YALI0B16038g
   Note: Reaction included due to orthology with S. cerevisiae gene, added by getModelFromHomology

45. NAD diphosphatase, EC 3.6.1.22
   5174.56 prot_Q6C2F8 [cytoplasm] + H2O [peroxisome] + NAD [peroxisome] → AMP [peroxisome] + 2 H+ [peroxisome] + NMN [peroxisome]
   Genes: YALI0F08283g
   Note: Reaction included due to orthology with S. cerevisiae gene, added by getModelFromHomology

46. isocitrate dehydrogenase, EC 1.1.1.42
   0.0505065 prot_Q6C2Y4 [cytoplasm] + isocitrate [mitochondrion] + NADP(+) [mitochondrion] → 2-oxoglutarate [mitochondrion] + carbon dioxide [mitochondrion] + NADPH [mitochondrion]
   Genes: YALI0F04095g
   Evidence: PMID 1989987, 8099357
   Note: Reaction included due to bidirectional BLAST with S. cerevisiae gene, added by getModelFromHomology

47. fatty acyl-CoA transport via ABC system (C12:0)
   0.839053 prot_Q6CAB6 [cytoplasm] + 1.03875 prot_Q6CHP7 [cytoplasm] + ATP [cytoplasm] + H2O [cytoplasm] + lauroyl-CoA [cytoplasm] → ADP [cytoplasm] + H+ [cytoplasm] + lauroyl-CoA [peroxisome] + phosphate [cytoplasm]
   Genes: YALI0D04246g and YALI0A06655g
   Evidence: PMID 17010456
   Note: Reaction included due to orthology with S. cerevisiae gene, added by getModelFromHomology

48. fatty acyl-CoA transport via ABC system (C14:0)
   0.871089 prot_Q6CAB6 [cytoplasm] + 1.07842 prot_Q6CHP7 [cytoplasm] + ATP [cytoplasm] + H2O [cytoplasm] + myristoyl-CoA [cytoplasm] → ADP [cytoplasm] + H+ [cytoplasm] + myristoyl-CoA [peroxisome] + phosphate [cytoplasm]
   Genes: YALI0D04246g and YALI0A06655g
   Evidence: PMID 17010456
   Note: Reaction included due to orthology with S. cerevisiae gene, added by getModelFromHomology

49. fatty acyl-CoA transport via ABC system (C16:0)
   0.901252 prot_Q6CAB6 [cytoplasm] + 1.11576 prot_Q6CHP7 [cytoplasm] + ATP [cytoplasm] + H2O [cytoplasm] + palmitoyl-CoA [cytoplasm] → ADP [cytoplasm] + H+ [cytoplasm] + palmitoyl-CoA [peroxisome] + phosphate [cytoplasm]
   Genes: YALI0D04246g and YALI0A06655g
   Evidence: PMID 17010456
   Note: Reaction included due to orthology with S. cerevisiae gene, added by getModelFromHomology

50. fatty acyl-CoA transport via ABC system (C16:1)
   0.872426 prot_Q6CAB6 [cytoplasm] + 1.08007 prot_Q6CHP7 [cytoplasm] + ATP [cytoplasm] + H2O [cytoplasm] + palmitoleoyl-CoA [cytoplasm] → ADP [cytoplasm] + H+ [cytoplasm] + phosphate [cytoplasm] + palmitoleoyl-CoA [peroxisome]
   Genes: YALI0D04246g and YALI0A06655g
   Evidence: PMID 17010456
   Note: Reaction included due to orthology with S. cerevisiae gene, added by getModelFromHomology

51. acyl-CoA oxidase (palmitoleoyl-CoA), EC 1.3.3.6
   2.49909 prot_O74934 [cytoplasm] + oxygen [peroxisome] + palmitoleoyl-CoA [peroxisome] → hydrogen peroxide [peroxisome] + trans-2,cis-9-hexadecadienoyl-CoA [peroxisome]
   Genes: YALI0E32835g
   Evidence: PMID 12697341
   Note: POX2, POX4, POX5

52. acyl-CoA oxidase (palmitoleoyl-CoA), EC 1.3.3.6
   2.50977 prot_Q6C6T0 [cytoplasm] + oxygen [peroxisome] + palmitoleoyl-CoA [peroxisome] → hydrogen peroxide [peroxisome] + trans-2,cis-9-hexadecadienoyl-CoA [peroxisome]
   Genes: YALI0E06567g
   Evidence: PMID 12697341
   Note: POX2, POX4, POX5

53. acyl-CoA oxidase (palmitoleoyl-CoA), EC 1.3.3.6
   2.52264 prot_O74936 [cytoplasm] + oxygen [peroxisome] + palmitoleoyl-CoA [peroxisome] → hydrogen peroxide [peroxisome] + trans-2,cis-9-hexadecadienoyl-CoA [peroxisome]
   Genes: YALI0D24750g
   Evidence: PMID 12697341
   Note: POX2, POX4, POX5

54. acyl-CoA oxidase (palmitoleoyl-CoA), EC 1.3.3.6
   2.53363 prot_F2Z630 [cytoplasm] + oxygen [peroxisome] + palmitoleoyl-CoA [peroxisome] → hydrogen peroxide [peroxisome] + trans-2,cis-9-hexadecadienoyl-CoA [peroxisome]
   Genes: YALI0C23859g
   Evidence: PMID 12697341
   Note: POX2, POX4, POX5

55. acyl-CoA oxidase (palmitoleoyl-CoA), EC 1.3.3.6
   2.56409 prot_F2Z627 [cytoplasm] + oxygen [peroxisome] + palmitoleoyl-CoA [peroxisome] → hydrogen peroxide [peroxisome] + trans-2,cis-9-hexadecadienoyl-CoA [peroxisome]
   Genes: YALI0E27654g
   Evidence: PMID 12697341
   Note: POX2, POX4, POX5

56. acyl-CoA oxidase (palmitoleoyl-CoA), EC 1.3.3.6
   2.54466 prot_O74935 [cytoplasm] + oxygen [peroxisome] + palmitoleoyl-CoA [peroxisome] → hydrogen peroxide [peroxisome] + trans-2,cis-9-hexadecadienoyl-CoA [peroxisome]
   Genes: YALI0F10857g
   Evidence: PMID 12697341
   Note: POX2, POX4, POX5

57. fatty acyl-CoA transport via ABC system (C18:0)
   0.92968 prot_Q6CAB6 [cytoplasm] + 1.15095 prot_Q6CHP7 [cytoplasm] + ATP [cytoplasm] + H2O [cytoplasm] + stearoyl-CoA [cytoplasm] → ADP [cytoplasm] + H+ [cytoplasm] + phosphate [cytoplasm] + stearoyl-CoA [peroxisome]
   Genes: YALI0D04246g and YALI0A06655g
   Evidence: PMID 17010456
   Note: Reaction included due to orthology with S. cerevisiae gene, added by getModelFromHomology

58. acyl-CoA oxidase (octadecanoyl-CoA), EC 1.3.3.6
   2.52264 prot_O74936 [cytoplasm] + oxygen [peroxisome] + stearoyl-CoA [peroxisome] → hydrogen peroxide [peroxisome] + trans-octadec-2-enoyl-CoA [peroxisome]
   Genes: YALI0D24750g

59. fatty acyl-CoA transport via ABC system (C18:1)
   0.900377 prot_Q6CAB6 [cytoplasm] + 1.11467 prot_Q6CHP7 [cytoplasm] + ATP [cytoplasm] + H2O [cytoplasm] + oleoyl-CoA [cytoplasm] → ADP [cytoplasm] + H+ [cytoplasm] + oleoyl-CoA [peroxisome] + phosphate [cytoplasm]
   Genes: YALI0D04246g and YALI0A06655g
   Evidence: PMID 17010456
   Note: Reaction included due to orthology with S. cerevisiae gene, added by getModelFromHomology

60. acyl-CoA oxidase (oleoyl-CoA), EC 1.3.3.6
   2.49909 prot_O74934 [cytoplasm] + oleoyl-CoA [peroxisome] + oxygen [peroxisome] → hydrogen peroxide [peroxisome] + trans-2,cis-9-octadecadienoyl-CoA [peroxisome]
   Genes: YALI0E32835g
   Evidence: PMID 12697341
   Note: POX2, POX4, POX5

61. acyl-CoA oxidase (oleoyl-CoA), EC 1.3.3.6
   2.50977 prot_Q6C6T0 [cytoplasm] + oleoyl-CoA [peroxisome] + oxygen [peroxisome] → hydrogen peroxide [peroxisome] + trans-2,cis-9-octadecadienoyl-CoA [peroxisome]
   Genes: YALI0E06567g
   Evidence: PMID 12697341
   Note: POX2, POX4, POX5

62. acyl-CoA oxidase (oleoyl-CoA), EC 1.3.3.6
   2.52264 prot_O74936 [cytoplasm] + oleoyl-CoA [peroxisome] + oxygen [peroxisome] → hydrogen peroxide [peroxisome] + trans-2,cis-9-octadecadienoyl-CoA [peroxisome]
   Genes: YALI0D24750g
   Evidence: PMID 12697341
   Note: POX2, POX4, POX5

63. acyl-CoA oxidase (oleoyl-CoA), EC 1.3.3.6
   2.53363 prot_F2Z630 [cytoplasm] + oleoyl-CoA [peroxisome] + oxygen [peroxisome] → hydrogen peroxide [peroxisome] + trans-2,cis-9-octadecadienoyl-CoA [peroxisome]
   Genes: YALI0C23859g
   Evidence: PMID 12697341
   Note: POX2, POX4, POX5

64. acyl-CoA oxidase (oleoyl-CoA), EC 1.3.3.6
   2.56409 prot_F2Z627 [cytoplasm] + oleoyl-CoA [peroxisome] + oxygen [peroxisome] → hydrogen peroxide [peroxisome] + trans-2,cis-9-octadecadienoyl-CoA [peroxisome]
   Genes: YALI0E27654g
   Evidence: PMID 12697341
   Note: POX2, POX4, POX5

65. acyl-CoA oxidase (oleoyl-CoA), EC 1.3.3.6
   2.54466 prot_O74935 [cytoplasm] + oleoyl-CoA [peroxisome] + oxygen [peroxisome] → hydrogen peroxide [peroxisome] + trans-2,cis-9-octadecadienoyl-CoA [peroxisome]
   Genes: YALI0F10857g
   Evidence: PMID 12697341
   Note: POX2, POX4, POX5

66. fatty acyl-CoA transport via ABC system (C20:0)
   0.95651 prot_Q6CAB6 [cytoplasm] + 1.18417 prot_Q6CHP7 [cytoplasm] + ATP [cytoplasm] + H2O [cytoplasm] + icosanoyl-CoA [cytoplasm] → ADP [cytoplasm] + H+ [cytoplasm] + phosphate [cytoplasm] + icosanoyl-CoA [peroxisome]
   Genes: YALI0D04246g and YALI0A06655g
   Evidence: PMID 17010456
   Note: Reaction included due to orthology with S. cerevisiae gene, added by getModelFromHomology

67. acyl-CoA oxidase (icosanoyl-CoA), EC 1.3.3.6
   2.49909 prot_O74934 [cytoplasm] + oxygen [peroxisome] + icosanoyl-CoA [peroxisome] → hydrogen peroxide [peroxisome] + trans-icos-2-enoyl-CoA [peroxisome]
   Genes: YALI0E32835g
   Evidence: PMID 12697341
   Note: POX2, POX4, POX5

68. acyl-CoA oxidase (icosanoyl-CoA), EC 1.3.3.6
   2.50977 prot_Q6C6T0 [cytoplasm] + oxygen [peroxisome] + icosanoyl-CoA [peroxisome] → hydrogen peroxide [peroxisome] + trans-icos-2-enoyl-CoA [peroxisome]
   Genes: YALI0E06567g
   Evidence: PMID 12697341
   Note: POX2, POX4, POX5

69. acyl-CoA oxidase (icosanoyl-CoA), EC 1.3.3.6
   2.52264 prot_O74936 [cytoplasm] + oxygen [peroxisome] + icosanoyl-CoA [peroxisome] → hydrogen peroxide [peroxisome] + trans-icos-2-enoyl-CoA [peroxisome]
   Genes: YALI0D24750g
   Evidence: PMID 12697341
   Note: POX2, POX4, POX5

70. acyl-CoA oxidase (icosanoyl-CoA), EC 1.3.3.6
   2.53363 prot_F2Z630 [cytoplasm] + oxygen [peroxisome] + icosanoyl-CoA [peroxisome] → hydrogen peroxide [peroxisome] + trans-icos-2-enoyl-CoA [peroxisome]
   Genes: YALI0C23859g
   Evidence: PMID 12697341
   Note: POX2, POX4, POX5

71. acyl-CoA oxidase (icosanoyl-CoA), EC 1.3.3.6
   2.56409 prot_F2Z627 [cytoplasm] + oxygen [peroxisome] + icosanoyl-CoA [peroxisome] → hydrogen peroxide [peroxisome] + trans-icos-2-enoyl-CoA [peroxisome]
   Genes: YALI0E27654g
   Evidence: PMID 12697341
   Note: POX2, POX4, POX5

72. acyl-CoA oxidase (icosanoyl-CoA), EC 1.3.3.6
   2.54466 prot_O74935 [cytoplasm] + oxygen [peroxisome] + icosanoyl-CoA [peroxisome] → hydrogen peroxide [peroxisome] + trans-icos-2-enoyl-CoA [peroxisome]
   Genes: YALI0F10857g
   Evidence: PMID 12697341
   Note: POX2, POX4, POX5

73. fatty acyl-CoA transport via ABC system (C22:0)
   0.981863 prot_Q6CAB6 [cytoplasm] + 1.21555 prot_Q6CHP7 [cytoplasm] + ATP [cytoplasm] + H2O [cytoplasm] + docosanoyl-CoA [cytoplasm] → ADP [cytoplasm] + H+ [cytoplasm] + phosphate [cytoplasm] + docosanoyl-CoA [peroxisome]
   Genes: YALI0D04246g and YALI0A06655g
   Evidence: PMID 17010456
   Note: Reaction included due to orthology with S. cerevisiae gene, added by getModelFromHomology

74. acyl-CoA oxidase (docosanoyl-CoA), EC 1.3.3.6
   2.49909 prot_O74934 [cytoplasm] + oxygen [peroxisome] + docosanoyl-CoA [peroxisome] → hydrogen peroxide [peroxisome] + trans-docos-2-enoyl-CoA [peroxisome]
   Genes: YALI0E32835g
   Evidence: PMID 12697341
   Note: POX2, POX4, POX5

75. acyl-CoA oxidase (docosanoyl-CoA), EC 1.3.3.6
   2.50977 prot_Q6C6T0 [cytoplasm] + oxygen [peroxisome] + docosanoyl-CoA [peroxisome] → hydrogen peroxide [peroxisome] + trans-docos-2-enoyl-CoA [peroxisome]
   Genes: YALI0E06567g
   Evidence: PMID 12697341
   Note: POX2, POX4, POX5

76. acyl-CoA oxidase (docosanoyl-CoA), EC 1.3.3.6
   2.52264 prot_O74936 [cytoplasm] + oxygen [peroxisome] + docosanoyl-CoA [peroxisome] → hydrogen peroxide [peroxisome] + trans-docos-2-enoyl-CoA [peroxisome]
   Genes: YALI0D24750g
   Evidence: PMID 12697341
   Note: POX2, POX4, POX5

77. acyl-CoA oxidase (docosanoyl-CoA), EC 1.3.3.6
   2.53363 prot_F2Z630 [cytoplasm] + oxygen [peroxisome] + docosanoyl-CoA [peroxisome] → hydrogen peroxide [peroxisome] + trans-docos-2-enoyl-CoA [peroxisome]
   Genes: YALI0C23859g
   Evidence: PMID 12697341
   Note: POX2, POX4, POX5

78. acyl-CoA oxidase (docosanoyl-CoA), EC 1.3.3.6
   2.56409 prot_F2Z627 [cytoplasm] + oxygen [peroxisome] + docosanoyl-CoA [peroxisome] → hydrogen peroxide [peroxisome] + trans-docos-2-enoyl-CoA [peroxisome]
   Genes: YALI0E27654g
   Evidence: PMID 12697341
   Note: POX2, POX4, POX5

79. acyl-CoA oxidase (docosanoyl-CoA), EC 1.3.3.6
   2.54466 prot_O74935 [cytoplasm] + oxygen [peroxisome] + docosanoyl-CoA [peroxisome] → hydrogen peroxide [peroxisome] + trans-docos-2-enoyl-CoA [peroxisome]
   Genes: YALI0F10857g
   Evidence: PMID 12697341
   Note: POX2, POX4, POX5

80. fatty acyl-CoA transport via ABC system (C24:0)
   1.00579 prot_Q6CAB6 [cytoplasm] + 1.24518 prot_Q6CHP7 [cytoplasm] + ATP [cytoplasm] + H2O [cytoplasm] + tetracosanoyl-CoA [cytoplasm] → ADP [cytoplasm] + H+ [cytoplasm] + phosphate [cytoplasm] + tetracosanoyl-CoA [peroxisome]
   Genes: YALI0D04246g and YALI0A06655g
   Evidence: PMID 17010456
   Note: Reaction included due to orthology with S. cerevisiae gene, added by getModelFromHomology

81. fatty acyl-CoA transport via ABC system (C26:0)
   1.02663 prot_Q6CAB6 [cytoplasm] + 1.27098 prot_Q6CHP7 [cytoplasm] + ATP [cytoplasm] + H2O [cytoplasm] + hexacosanoyl-CoA [cytoplasm] → ADP [cytoplasm] + H+ [cytoplasm] + hexacosanoyl-CoA [peroxisome] + phosphate [cytoplasm]
   Genes: YALI0D04246g and YALI0A06655g
   Evidence: PMID 17010456
   Note: Reaction included due to orthology with S. cerevisiae gene, added by getModelFromHomology

82. acyl-CoA oxidase (hexacosanoyl-CoA), EC 1.3.3.6
   2.52264 prot_O74936 [cytoplasm] + hexacosanoyl-CoA [peroxisome] + oxygen [peroxisome] → hydrogen peroxide [peroxisome] + trans-hexacos-2-enoyl-CoA [peroxisome]
   Genes: YALI0D24750g

83. acetyl-CoA C-acyltransferase (acetyl-CoA), EC 2.3.1.16
   0.808164 prot_Q05493 [cytoplasm] + coenzyme A [peroxisome] + acetoacetyl-CoA [peroxisome] → 2 acetyl-CoA [peroxisome]
   Genes: YALI0E18568g
   Evidence: PMID 12697341
   Note: Reaction included due to orthology and bidirectional BLAST with S. cerevisiae gene, added by getModelFromHomology

84. acetyl-CoA C-acyltransferase (butanoyl-CoA), EC 2.3.1.16
   0.808164 prot_Q05493 [cytoplasm] + coenzyme A [peroxisome] + 3-oxohexanoyl-CoA [peroxisome] → acetyl-CoA [peroxisome] + butanoyl-CoA [peroxisome]
   Genes: YALI0E18568g
   Evidence: PMID 12697341
   Note: Reaction included due to orthology and bidirectional BLAST with S. cerevisiae gene, added by getModelFromHomology

85. acyl-CoA oxidase (butanoyl-CoA), EC 1.3.3.6
   2.52264 prot_O74936 [cytoplasm] + oxygen [peroxisome] + butanoyl-CoA [peroxisome] → hydrogen peroxide [peroxisome] + trans-but-2-enoyl-CoA [peroxisome]
   Genes: YALI0D24750g
   Evidence: PMID 12697341
   Note: POX3, POX4, POX5

86. acyl-CoA oxidase (butanoyl-CoA), EC 1.3.3.6
   oxygen + butanoyl-CoA → hydrogen peroxide + trans-but-2-enoyl-CoA  (peroxisome)
   Genes: YALI0D27654g
   Evidence: PMID 12697341
   Note: POX3, POX4, POX5

87. acyl-CoA oxidase (butanoyl-CoA), EC 1.3.3.6
   2.53363 prot_F2Z630 [cytoplasm] + oxygen [peroxisome] + butanoyl-CoA [peroxisome] → hydrogen peroxide [peroxisome] + trans-but-2-enoyl-CoA [peroxisome]
   Genes: YALI0C23859g
   Evidence: PMID 12697341
   Note: POX3, POX4, POX5

88. acetyl-CoA C-acyltransferase (hexanoyl-CoA), EC 2.3.1.16
   0.808164 prot_Q05493 [cytoplasm] + coenzyme A [peroxisome] + 3-oxooctanoyl-CoA [peroxisome] → acetyl-CoA [peroxisome] + hexanoyl-CoA [peroxisome]
   Genes: YALI0E18568g
   Evidence: PMID 12697341
   Note: Reaction included due to orthology and bidirectional BLAST with S. cerevisiae gene, added by getModelFromHomology

89. acyl-CoA oxidase (hexanoyl-CoA), EC 1.3.3.6
   2.52264 prot_O74936 [cytoplasm] + oxygen [peroxisome] + hexanoyl-CoA [peroxisome] → hydrogen peroxide [peroxisome] + trans-hex-2-enoyl-CoA [peroxisome]
   Genes: YALI0D24750g
   Evidence: PMID 12697341
   Note: POX3, POX4, POX5

90. acyl-CoA oxidase (hexanoyl-CoA), EC 1.3.3.6
   oxygen + hexanoyl-CoA → hydrogen peroxide + trans-hex-2-enoyl-CoA  (peroxisome)
   Genes: YALI0D27654g
   Evidence: PMID 12697341
   Note: POX3, POX4, POX5

91. acyl-CoA oxidase (hexanoyl-CoA), EC 1.3.3.6
   2.53363 prot_F2Z630 [cytoplasm] + oxygen [peroxisome] + hexanoyl-CoA [peroxisome] → hydrogen peroxide [peroxisome] + trans-hex-2-enoyl-CoA [peroxisome]
   Genes: YALI0C23859g
   Evidence: PMID 12697341
   Note: POX3, POX4, POX5

92. acetyl-CoA C-acyltransferase (stearoyl-CoA), EC 2.3.1.16
   0.808164 prot_Q05493 [cytoplasm] + coenzyme A [peroxisome] + 3-oxoicosanoyl-CoA [peroxisome] → acetyl-CoA [peroxisome] + stearoyl-CoA [peroxisome]
   Genes: YALI0E18568g
   Evidence: PMID 12697341
   Note: Reaction included due to orthology and bidirectional BLAST with S. cerevisiae gene, added by getModelFromHomology

93. acetyl-CoA C-acyltransferase (icosanoyl-CoA), EC 2.3.1.16
   0.808164 prot_Q05493 [cytoplasm] + coenzyme A [peroxisome] + 3-oxodocosanoyl-CoA [peroxisome] → acetyl-CoA [peroxisome] + icosanoyl-CoA [peroxisome]
   Genes: YALI0E18568g
   Evidence: PMID 12697341
   Note: Reaction included due to orthology and bidirectional BLAST with S. cerevisiae gene, added by getModelFromHomology

94. acetyl-CoA C-acyltransferase (docosanoyl-CoA), EC 2.3.1.16
   0.808164 prot_Q05493 [cytoplasm] + coenzyme A [peroxisome] + 3-oxotetracosanoyl-CoA [peroxisome] → acetyl-CoA [peroxisome] + docosanoyl-CoA [peroxisome]
   Genes: YALI0E18568g
   Evidence: PMID 12697341
   Note: Reaction included due to orthology and bidirectional BLAST with S. cerevisiae gene, added by getModelFromHomology

Subsystem: Peroxisome